One subsystem of Gut microbiome atlas model msp_0578, a genome-scale metabolic model of [Clostridium] sp. CAG:269 (metagenomic species pangenome msp_0578): 46 reactions.
The model file names no subsystems; reactions are grouped by the subsystem or pathway that their identifiers have in BiGG, VMH, KEGG or MetaCyc, so a group may be only a fragment of its pathway.

reaction | equation | compartment | EC | gene rule | PMID
Acetyl-CoA:carbon-dioxide ligase (ADP-forming) | ATP + Acetyl-CoA + H2CO3 <-> ADP + Phosphate + H+ + Malonyl-CoA | cytosol | 6.4.1.2 | - | -
malonyl-ACP:[acyl-carrier-protein] transferase | Malonyl-CoA + ACP <-> CoA + Malonyl-acyl-carrierprotein- | cytosol | 2.3.1.0, 2.3.1.39, 2.3.1.85, 2.3.1.86 | - | -
Octanoyl-[acyl-carrier protein]:malonyl-[acyl-carrier-protein] | H+ + Octanoyl-ACP + Malonyl-acyl-carrierprotein- -> CO2 + 3-oxodecanoyl-acp + ACP | cytosol | 2.3.1.41, 2.3.1.85, 2.3.1.86, 2.3.1.179, 2.3.1.180 | - | -
(3R)-3-Hydroxydecanoyl-[acyl-carrier-protein]:NADP+ oxidoreductase | NADPH + H+ + 3-oxodecanoyl-acp -> NADP + (R)-3-Hydroxydecanoyl-[acyl-carrier protein] | cytosol | 1.1.1.100, 2.3.1.85, 2.3.1.86 | - | -
(3R)-3-Hydroxybutanoyl-[acyl-carrier-protein] hydro-lyase | (R)-3-Hydroxydecanoyl-[acyl-carrier protein] <-> H2O + (2E)-Decenoyl-[acp] | cytosol | 2.3.1.85, 2.3.1.86, 4.2.1.58, 4.2.1.60, 4.2.1.61 | - | -
Decanoyl-[acyl-carrier protein]:malonyl-CoA | NADH + H+ + (2E)-Decenoyl-[acp] -> NAD + Decanoyl-ACP | cytosol | 1.3.1.9, 2.3.1.86 | - | -
Decanoyl-[acyl-carrier protein]:malonyl-[acyl-carrier-protein] | H+ + Decanoyl-ACP + Malonyl-acyl-carrierprotein- -> CO2 + 3-oxododecanoyl-acp + ACP | cytosol | 2.3.1.41, 2.3.1.85, 2.3.1.86, 2.3.1.179, 2.3.1.180 | - | -
(3R)-3-Hydroxydodecanoyl-[acyl-carrier-protein]:NADP+ oxidoreductase | NADPH + H+ + 3-oxododecanoyl-acp -> NADP + D-3-Hydroxydodecanoyl-[acp] | cytosol | 1.1.1.100, 2.3.1.85, 2.3.1.86 | - | -
(3R)-3-Hydroxybutanoyl-[acyl-carrier-protein] hydro-lyase | D-3-Hydroxydodecanoyl-[acp] <-> H2O + (2E)-Dodecenoyl-[acp] | cytosol | 2.3.1.85, 2.3.1.86, 4.2.1.58, 4.2.1.60, 4.2.1.61 | - | -
Dodecanoyl-[acyl-carrier protein]:malonyl-CoA | NADH + H+ + (2E)-Dodecenoyl-[acp] -> NAD + Dodecanoyl-ACP | cytosol | 1.3.1.9, 2.3.1.86 | - | -
dodecanoyl-[acyl-carrier-protein]:malonyl-[acyl-carrier-protein] | H+ + Dodecanoyl-ACP + Malonyl-acyl-carrierprotein- -> CO2 + 3-oxotetradecanoyl-acp + ACP | cytosol | 2.3.1.41, 2.3.1.85, 2.3.1.86, 2.3.1.179, 2.3.1.180 | - | -
(3R)-3-Hydroxytetradecanoyl-[acyl-carrier-protein]:NADP+ | NADPH + H+ + 3-oxotetradecanoyl-acp -> NADP + HMA | cytosol | 1.1.1.100, 2.3.1.85, 2.3.1.86 | - | -
(3R)-3-Hydroxypalmitoyl-[acyl-carrier-protein] hydro-lyase | HMA <-> H2O + (2E)-Tetradecenoyl-[acp] | cytosol | 2.3.1.85, 2.3.1.86, 4.2.1.61 | - | -
Tetradecanoyl-[acyl-carrier protein]:malonyl-CoA | NADH + H+ + (2E)-Tetradecenoyl-[acp] -> NAD + Myristoyl-ACP | cytosol | 1.3.1.9, 2.3.1.86 | - | -
Tetradecanoyl-[acyl-carrier protein]:malonyl-[acyl-carrier-protein] | H+ + Myristoyl-ACP + Malonyl-acyl-carrierprotein- -> CO2 + 3-oxohexadecanoyl-acp + ACP | cytosol | 2.3.1.41, 2.3.1.85, 2.3.1.86, 2.3.1.179, 2.3.1.180 | - | -
(3R)-3-Hydroxypalmitoyl-[acyl-carrier-protein]:NADP+ oxidoreductase | NADPH + H+ + 3-oxohexadecanoyl-acp -> NADP + R-3-hydroxypalmitoyl-acyl-carrierprotein- | cytosol | 1.1.1.100, 2.3.1.85, 2.3.1.86 | - | -
(3R)-3-Hydroxypalmitoyl-[acyl-carrier-protein] hydro-lyase | R-3-hydroxypalmitoyl-acyl-carrierprotein- <-> H2O + (2E)-Hexadecenoyl-[acp] | cytosol | 2.3.1.85, 2.3.1.86, 4.2.1.61 | - | -
Hexadecanoyl-[acyl-carrier protein]:malonyl-CoA | NADH + H+ + (2E)-Hexadecenoyl-[acp] -> NAD + hexadecanoyl-acp | cytosol | 1.3.1.9, 2.3.1.86 | - | -
Hexadecanoyl-[acyl-carrier protein:malonyl-CoA | NADPH + H+ + (2E)-Hexadecenoyl-[acp] -> NADP + hexadecanoyl-acp | cytosol | 1.3.1.10, 2.3.1.85 | - | -
Tetradecanoyl-[acyl-carrier protein]:malonyl-CoA | NADPH + H+ + (2E)-Tetradecenoyl-[acp] -> NADP + Myristoyl-ACP | cytosol | 1.3.1.10, 2.3.1.85 | - | -
Dodecanoyl-[acyl-carrier-protein] hydrolase | H2O + Dodecanoyl-ACP -> H+ + ddca + ACP | cytosol | 3.1.2.21, 3.1.2.14 | - | -
Dodecanoyl-[acyl-carrier protein]: malonyl-CoA | NADPH + H+ + (2E)-Dodecenoyl-[acp] -> NADP + Dodecanoyl-ACP | cytosol | 1.3.1.10, 2.3.1.85 | - | -
fatty-acyl-ACP hydrolase | H2O + Decanoyl-ACP -> H+ + Decanoate + ACP | cytosol | 3.1.2.14, 3.1.2.- | - | -
Decanoyl-[acyl-carrier protein]:malonyl-CoA | NADPH + H+ + (2E)-Decenoyl-[acp] -> NADP + Decanoyl-ACP | cytosol | 1.3.1.10, 2.3.1.85 | - | -
butyryl-[acyl-carrier protein]:malonyl-[acyl-carrier-protein] | H+ + Butyryl-ACP + Malonyl-acyl-carrierprotein- -> CO2 + 3-Oxohexanoyl-[acp] + ACP | cytosol | 2.3.1.41, 2.3.1.85, 2.3.1.86, 2.3.1.179, 2.3.1.180 | - | -
(3R)-3-Hydroxyhexanoyl-[acyl-carrier-protein]:NADP+ oxidoreductase | NADPH + H+ + 3-Oxohexanoyl-[acp] -> NADP + D-3-Hydroxyhexanoyl-[acp] | cytosol | 1.1.1.100, 2.3.1.85, 2.3.1.86 | - | -
(3R)-3-Hydroxybutanoyl-[acyl-carrier-protein] hydro-lyase | D-3-Hydroxyhexanoyl-[acp] <-> H2O + (2E)-Hexenoyl-[acp] | cytosol | 2.3.1.85, 2.3.1.86, 4.2.1.58 | - | -
Hexanoyl-[acyl-carrier protein]:malonyl-CoA | NADH + H+ + (2E)-Hexenoyl-[acp] -> NAD + Hexanoyl-ACP | cytosol | 1.3.1.9, 2.3.1.86 | - | -
hexanoyl-[acyl-carrier protein]:malonyl-[acyl-carrier-protein] | H+ + Hexanoyl-ACP + Malonyl-acyl-carrierprotein- -> CO2 + 3-oxooctanoyl-acp + ACP | cytosol | 2.3.1.41, 2.3.1.85, 2.3.1.86, 2.3.1.179, 2.3.1.180 | - | -
(3R)-3-Hydroxyoctanoyl-[acyl-carrier-protein]:NADP+ oxidoreductase | NADPH + H+ + 3-oxooctanoyl-acp -> NADP + (R)-3-Hydroxyoctanoyl-[acyl-carrier protein] | cytosol | 1.1.1.100, 2.3.1.85, 2.3.1.86 | - | -
(3R)-3-Hydroxybutanoyl-[acyl-carrier-protein] hydro-lyase | (R)-3-Hydroxyoctanoyl-[acyl-carrier protein] <-> H2O + (2E)-Octenoyl-[acp] | cytosol | 2.3.1.85, 2.3.1.86, 4.2.1.58, 4.2.1.59, 4.2.1.61 | - | -
Octanoyl-[acyl-carrier protein]:malonyl-CoA | NADH + H+ + (2E)-Octenoyl-[acp] -> NAD + Octanoyl-ACP | cytosol | 1.3.1.9, 2.3.1.86 | - | -
fatty-acyl-ACP hydrolase | H2O + Octanoyl-ACP -> H+ + octanoate + ACP | cytosol | 3.1.2.14, 3.1.2.- | - | -
Octanoyl-[acyl-carrier protein]:malonyl-CoA | NADPH + H+ + (2E)-Octenoyl-[acp] -> NADP + Octanoyl-ACP | cytosol | 1.3.1.10, 2.3.1.85 | - | -
Hexanoyl-[acyl-carrier protein]:oxoacyl- and enoyl-reducing and | NADPH + H+ + (2E)-Hexenoyl-[acp] -> NADP + Hexanoyl-ACP | cytosol | 1.3.1.10, 2.3.1.85 | - | -
Acyl-[acyl-carrier-protein]:malonyl-[acyl-carrier-protein] | H+ + Malonyl-acyl-carrierprotein- + Acetyl-ACP -> CO2 + Acetoacetyl-ACP + ACP | cytosol | 2.3.1.41, 2.3.1.85, 2.3.1.86, 2.3.1.179, 2.3.1.180 | - | -
(3R)-3-Hydroxybutanoyl-[acyl-carrier protein]:NADP+ oxidoreductase | NADP + (R)-3-Hydroxybutanoyl-[acyl-carrier protein] <-> NADPH + H+ + Acetoacetyl-ACP | cytosol | 1.1.1.100, 2.3.1.85, 2.3.1.86 | - | -
Palmitate:CoA ligase (AMP-forming) | ATP + CoA + H+ + Palmitate -> PPi + AMP + Palmitoyl-CoA | cytosol | 6.2.1.3 | - | -
(3R)-3-Hydroxybutanoyl-[acyl-carrier-protein] hydro-lyase | (R)-3-Hydroxybutanoyl-[acyl-carrier protein] <-> H2O + But-2-enoyl-[acyl-carrier protein] | cytosol | 4.2.1.58 | - | -
Butyryl-[acyl-carrier protein]:malonyl-CoA | NADH + H+ + But-2-enoyl-[acyl-carrier protein] -> NAD + Butyryl-ACP | cytosol | 1.3.1.9, 2.3.1.86 | - | -
Butyryl-[acyl-carrier protein]:malonyl-CoA | NADPH + H+ + But-2-enoyl-[acyl-carrier protein] -> NADP + Butyryl-ACP | cytosol | 1.3.1.10 | - | -
Oleoyl-[acyl-carrier-protein] hydrolase | H2O + Octadecenoyl-ACP -> H+ + Oleate + ACP | cytosol | 3.1.2.14 | - | -
3oxoacyl-acp reductase (c18:0) | NADPH + H+ + 3-Oxostearoyl-[acp] -> NADP + 3-Hydroxystearoyl-[acp] | cytosol | 1.1.1.100 | - | -
3hydroxyacyl-acp dehydratase (c18:0) | H2O + (2E)-Octadecenoyl-[acp] -> 3-Hydroxystearoyl-[acp] | cytosol | 4.2.1.- | - | -
rxn07579 | NADH + H+ + (2E)-Octadecenoyl-[acp] -> NAD + Stearoyl-[acyl-carrier protein] | cytosol | 1.3.1.- | - | -
fatty-acyl-ACP hydrolase | H2O + Octadecanoyl-ACP -> H+ + ocdca + ACP | cytosol | 3.1.2.14 | - | -

Subsystem: Fatty acid biosynthesis